Prokaryote_Universal (emmamglass/reconstructor): achromobactin biosynthesis
Organism: an organism or community that the file does not name
8 reactions.
The model file names no subsystems; reactions are grouped by the subsystem or pathway that their identifiers have in BiGG, VMH, KEGG or MetaCyc, so a group may be only a fragment of its pathway.

- ATP + L-Serine + Citrate => PPi + AMP + H+ + O-citryl-L-serine in the cytosol. citrate:serine ligase, no gene assigned.
- H+ + O-citryl-L-serine => CO2 + O-citryl-ethanolamine in the cytosol. O-citryl-L-serine decarboxylase, no gene assigned.
- ATP + L-2,4-Diaminobutyrate + O-citryl-ethanolamine => PPi + AMP + 2 H+ + diaminobutyryl-citryl-ethanolamine in the cytosol. O-citryl-ethanolamine:diaminobutyrate ligase, no gene assigned.
- ATP + 2-Oxoglutarate + diaminobutyryl-citryl-ethanolamine => PPi + AMP + 2 H+ + alpha-ketoglutaryl-diaminobutyryl-citryl-ethanolamine in the cytosol. alpha-ketoglutaryl-diaminobutyryl-citryl-ethanolamine synthetase, no gene assigned.
- ATP + 2-Oxoglutarate + alpha-ketoglutaryl-diaminobutyryl-citryl-ethanolamine => PPi + AMP + 2 H+ + achromobactin in the cytosol. alpha-ketoglutaryl-diaminobutyryl-citryl-ethanolamine:alpha-ketoglutarate ligase, no gene assigned.
- ATP + 2-Oxoglutarate + diaminobutyryl-citryl-ethanolamine => PPi + AMP + 2 H+ + diaminobutyryl-citryl-ethanolamino-alpha-ketoglutarate in the cytosol. diaminobutyryl-citryl-ethanolamino-alpha-ketoglutarate synthetase, no gene assigned.
- ATP + 2-Oxoglutarate + diaminobutyryl-citryl-ethanolamino-alpha-ketoglutarate => PPi + AMP + 2 H+ + achromobactin in the cytosol. diaminobutyryl-citryl-ethanolamino-alpha-ketoglutarate:alpha-ketoglutarate ligase, no gene assigned.
- ATP + Citrate + Aminoethanol => PPi + AMP + H+ + O-citryl-ethanolamine in the cytosol. citrate:ethanolamine ligase, no gene assigned.